ecModel_batch (SysBioChalmers/EnzymeConstrained_humanModels): Amino sugar and nucleotide sugar metabolism
Organism: Homo sapiens
41 reactions and 25 genes.

reaction | equation | compartment | EC | gene rule | PMID
HMR_7696 | dTTP + glucose-1-phosphate + H+ → dTDP-glucose + PPi | cytosol | - | - | -
HMR_7697No1: (No1) | dTDP-glucose [cytosol] + 5.6689e-05 prot_O95455 [extracellular] → 4,6-dideoxy-4-oxo-dTDP-D-glucose [cytosol] + H2O [cytosol] | several | - | TGDS | -
HMR_8375 | chitin-component + H2O → N-acetylglucosamine | cytosol | 3.2.1.14 | MANSC1 | -
HMR_4524No1: (No1) | ATP [cytosol] + N-acetylglucosamine [cytosol] + 0.00017514 prot_Q9UJ70 [extracellular] → ADP [cytosol] + H+ [cytosol] + N-acetylglucosamine-6-phosphate [cytosol] | several | - | NAGK | -
arm_HMR_4629: (arm) | H2O + N-acetylglucosamine-6-phosphate → pmet_HMR_4629 | cytosol | - | AMDHD2 or CEMP1 | -
HMR_4629No1: (No1) | pmet_HMR_4629 [cytosol] + 1.0643e-07 prot_Q9Y303 [extracellular] → acetate [cytosol] + glucosamine-6-phosphate [cytosol] | several | - | AMDHD2 | -
arm_HMR_4299: (arm) | glucosamine-6-phosphate + H2O → pmet_HMR_4299 | cytosol | - | GNPDA1 or GNPDA2 | -
HMR_4299No1: (No1) | pmet_HMR_4299 [cytosol] + 1.0684e-06 prot_P46926 [extracellular] → fructose-6-phosphate [cytosol] + H+ [cytosol] + NH3 [cytosol] | several | - | GNPDA1 | -
arm_HMR_4300: (arm) | fructose-6-phosphate + glutamine → pmet_HMR_4300 | cytosol | - | GFPT2 or GFPT1 | -
HMR_4300No1: (No1) | pmet_HMR_4300 [cytosol] + 7.8247e-06 prot_O94808 [extracellular] → glucosamine-6-phosphate [cytosol] + glutamate [cytosol] | several | - | GFPT2 | -
HMR_4628No1: (No1) | acetyl-CoA [cytosol] + glucosamine-6-phosphate [cytosol] + 1.2569e-05 prot_Q96EK6 [extracellular] → CoA [cytosol] + H+ [cytosol] + N-acetylglucosamine-6-phosphate [cytosol] | several | - | GNPNAT1 | -
HMR_4631No1: (No1) | N-acetylglucosamine-6-phosphate [cytosol] + 9.4482e-05 prot_O95394 [extracellular] → N-acetylglucosamine-1-phosphate [cytosol] | several | - | PGM3 | -
arm_HMR_4158: (arm) | H+ + N-acetylglucosamine-1-phosphate + UTP → pmet_HMR_4158 | cytosol | - | UAP1 or UAP1L1 | -
HMR_4158No1: (No1) | pmet_HMR_4158 [cytosol] + 7.8691e-05 prot_Q16222 [extracellular] → PPi [cytosol] + UDP-N-acetylglucosamine [cytosol] | several | - | UAP1 | -
HMR_4526No1: (No1) | H2O [cytosol] + UDP-N-acetylglucosamine [cytosol] + 8.0128e-05 prot_Q9Y223 [extracellular] → H+ [cytosol] + N-acetyl-D-mannosamine [cytosol] + UDP [cytosol] | several | - | GNE | -
HMR_4528No1: (No1) | ATP [cytosol] + N-acetyl-D-mannosamine [cytosol] + 8.0128e-05 prot_Q9Y223 [extracellular] → ADP [cytosol] + H+ [cytosol] + N-acetylmannosamine-6-phosphate [cytosol] | several | - | GNE | -
HMR_4529No1: (No1) | H2O [cytosol] + N-acetylmannosamine-6-phosphate [cytosol] + PEP [cytosol] + 0.00021204 prot_Q9NR45 [extracellular] → N-acetylneuraminate-9-phosphate [cytosol] + Pi [cytosol] | several | - | NANS | -
HMR_4530No1: (No1) | H2O [cytosol] + N-acetylneuraminate-9-phosphate [cytosol] + 2.8607e-07 prot_Q8TBE9 [extracellular] → N-acetylneuraminate [cytosol] + Pi [cytosol] | several | - | NANP | -
HMR_8377No1: (No1) | CTP [cytosol] + N-acetylneuraminate [cytosol] + 7.1408e-05 prot_Q8NFW8 [extracellular] → CMP-N-acetylneuraminate [cytosol] + PPi [cytosol] | several | - | CMAS | -
HMR_4159_REVNo1: (reversible) (No1) | UDP-N-acetylglucosamine [cytosol] + 4.4587e-09 prot_Q14376 [extracellular] → UDP-N-acetyl-D-galactosamine [cytosol] | several | - | GALE | -
HMR_4159No1: (No1) | UDP-N-acetyl-D-galactosamine [cytosol] + 1.1205e-06 prot_Q14376 [extracellular] → UDP-N-acetylglucosamine [cytosol] | several | - | GALE | -
HMR_4158No2: (No2) | pmet_HMR_4158 [cytosol] + 1.1201 prot_Q3KQV9 [extracellular] → PPi [cytosol] + UDP-N-acetylglucosamine [cytosol] | several | - | UAP1L1 | -
HMR_4300No2: (No2) | pmet_HMR_4300 [cytosol] + 7.8247e-06 prot_Q06210 [extracellular] → glucosamine-6-phosphate [cytosol] + glutamate [cytosol] | several | - | GFPT1 | -
HMR_4299No2: (No2) | pmet_HMR_4299 [cytosol] + 1.0684e-06 prot_Q8TDQ7 [extracellular] → fructose-6-phosphate [cytosol] + H+ [cytosol] + NH3 [cytosol] | several | - | GNPDA2 | -
HMR_4629No2: (No2) | pmet_HMR_4629 [cytosol] + 1.0643e-07 prot_Q6PRD7 [extracellular] → acetate [cytosol] + glucosamine-6-phosphate [cytosol] | several | - | CEMP1 | -
arm_HMR_3988: (arm) | chitobiose + H2O → pmet_HMR_3988 | lysosome | - | HEXB or HEXD or HEXA | -
HMR_3988No1: (No1) | pmet_HMR_3988 [lysosome] + 2.0032e-07 prot_P07686 [extracellular] → 2 N-acetylglucosamine [lysosome] | several | - | HEXB | -
HMR_3988No2: (No2) | pmet_HMR_3988 [lysosome] + 2.0032e-07 prot_Q8WVB3 [extracellular] → 2 N-acetylglucosamine [lysosome] | several | - | HEXD | -
HMR_3988No3: (No3) | pmet_HMR_3988 [lysosome] + 2.0032e-07 prot_P06865 [extracellular] → 2 N-acetylglucosamine [lysosome] | several | - | HEXA | -
HMR_4124No1: (No1) | H+ [endoplasmic reticulum] + UDP-glucuronate [endoplasmic reticulum] + 0.00016437 prot_Q8NBZ7 [extracellular] → CO2 [endoplasmic reticulum] + UDP-xylose [endoplasmic reticulum] | several | - | UXS1 | -
arm_HMR_4494: (arm) | ATP + glucosamine → pmet_HMR_4494 | cytosol | - | HKDC1 or HK1 or HK2 | -
HMR_4494No1: (No1) | 4.4587e-06 prot_Q2TB90 [extracellular] + pmet_HMR_4494 [cytosol] → ADP [cytosol] + glucosamine-6-phosphate [cytosol] + H+ [cytosol] | several | - | HKDC1 | -
HMR_4494No2: (No2) | 4.4587e-06 prot_P19367 [extracellular] + pmet_HMR_4494 [cytosol] → ADP [cytosol] + glucosamine-6-phosphate [cytosol] + H+ [cytosol] | several | - | HK1 | -
HMR_4494No3: (No3) | 4.4587e-06 prot_P52789 [extracellular] + pmet_HMR_4494 [cytosol] → ADP [cytosol] + glucosamine-6-phosphate [cytosol] + H+ [cytosol] | several | - | HK2 | -
HMR_4525No1: (No1) | H2O [endoplasmic reticulum] + UDP-N-acetylglucosamine [endoplasmic reticulum] + 8.0128e-05 prot_Q9Y223 [extracellular] → H+ [endoplasmic reticulum] + N-acetyl-D-mannosamine [endoplasmic reticulum] + UDP [endoplasmic reticulum] | several | - | GNE | -
HMR_8371No1: (No1) | H2O [cytosol] + mannose-6-phosphate [cytosol] + PEP [cytosol] + 0.00021204 prot_Q9NR45 [extracellular] → 3-deoxy-D-glycero-D-galacto-2-nonulosonic acid-9-phosphate [cytosol] + Pi [cytosol] | several | - | NANS | -
HMR_8672No1: (No1) | H+ [Golgi apparatus] + UDP-glucuronate [Golgi apparatus] + 0.00016437 prot_Q8NBZ7 [extracellular] → CO2 [Golgi apparatus] + UDP-xylose [Golgi apparatus] | several | - | UXS1 | -
HMR_4532No1: (No1) | CMP-neuNGc [cytosol] + PPi [cytosol] + 7.1408e-05 prot_Q8NFW8 [extracellular] → CTP [cytosol] + neungc [cytosol] | several | - | CMAS | -
HMR_4532_REVNo1: (reversible) (No1) | CTP [cytosol] + neungc [cytosol] + 7.1408e-05 prot_Q8NFW8 [extracellular] → CMP-neuNGc [cytosol] + PPi [cytosol] | several | - | CMAS | -
HMR_4536No1: (No1) | CMP-N-acetylneuraminate [nucleus] + PPi [nucleus] + 7.1408e-05 prot_Q8NFW8 [extracellular] → CTP [nucleus] + N-acetylneuraminate [nucleus] | several | - | CMAS | -
HMR_4536_REVNo1: (reversible) (No1) | CTP [nucleus] + N-acetylneuraminate [nucleus] + 7.1408e-05 prot_Q8NFW8 [extracellular] → CMP-N-acetylneuraminate [nucleus] + PPi [nucleus] | several | - | CMAS | -